Metabolic pathways - Marinobacter sp. BSs20148 (part 3 of 8)
KEGG pathway mbs01100
Organism: Marinobacter sp. BSs20148 (Prokaryotes > Bacteria > other Gammaproteobacteria > Marinobacter)
The steps and any description are KEGG's general ones. This genome's genes are matched to them by orthology.

Betaine degradation, bacteria, betaine => pyruvate (module M00975, complete in this genome)
(2) N,N-Dimethylglycine <=> Sarcosine. N,N-Dimethylglycine + 2 Oxidized ferredoxin + H2O <=> Sarcosine + Formaldehyde + 2 Reduced ferredoxin + 2 H+ (R13028, EC 1.5.7.3). Catalysed by N,N-dimethylglycine/sarcosine dehydrogenase: stcD (MRBBS_0429); N,N-dimethylglycine/sarcosine dehydrogenase ferredoxin subunit: fadF (MRBBS_0430); N,N-dimethylglycine/sarcosine catabolism electron transfer flavoprotein subunit alpha: etfA (MRBBS_0431); N,N-dimethylglycine/sarcosine catabolism electron transfer flavoprotein subunit beta: MRBBS_0432.
(3) Sarcosine <=> Glycine. Sarcosine + H2O + Oxygen <=> Glycine + Formaldehyde + Hydrogen peroxide (R00610, EC 1.5.3.1). Catalysed by sarcosine oxidase, subunit alpha: soxA (MRBBS_0437); sarcosine oxidase, subunit beta: soxB (MRBBS_0435); sarcosine oxidase, subunit delta: soxD (MRBBS_0436); sarcosine oxidase, subunit gamma: soxG (MRBBS_0439). Alternatively: Sarcosine + Tetrahydrofolate + Oxygen <=> Glycine + 5,10-Methylenetetrahydrofolate + Hydrogen peroxide (R12967, EC 1.5.3.24). Catalysed by sarcosine oxidase, subunit alpha: soxA; sarcosine oxidase, subunit beta: soxB; sarcosine oxidase, subunit delta: soxD; sarcosine oxidase, subunit gamma: soxG. Alternatively: Sarcosine + 2 Oxidized ferredoxin + H2O <=> Glycine + Formaldehyde + 2 Reduced ferredoxin + 2 H+ (R13029, EC 1.5.7.3). Catalysed by N,N-dimethylglycine/sarcosine dehydrogenase: stcD; N,N-dimethylglycine/sarcosine dehydrogenase ferredoxin subunit: fadF; N,N-dimethylglycine/sarcosine catabolism electron transfer flavoprotein subunit alpha: etfA; N,N-dimethylglycine/sarcosine catabolism electron transfer flavoprotein subunit beta: MRBBS_0432.
(4) Glycine <=> L-Serine. 5,10-Methylenetetrahydrofolate + Glycine + H2O <=> Tetrahydrofolate + L-Serine (R00945, EC 2.1.2.1). Catalysed by glycine hydroxymethyltransferase: glyA (MRBBS_0706).
(5) L-Serine <=> Pyruvate. L-Serine <=> Pyruvate + Ammonia (R00220, EC 4.3.1.17, 4.3.1.19). Catalysed by L-serine dehydratase: sdaA (MRBBS_0442); threonine dehydratase: ilvA (MRBBS_3480).

UDP-MurNAc biosynthesis, Fru-6P => UDP-MurNAc (module M00995, complete in this genome)
(1) D-Fructose 6-phosphate <=> D-Glucosamine 6-phosphate. L-Glutamine + D-Fructose 6-phosphate <=> L-Glutamate + D-Glucosamine 6-phosphate (R00768, EC 2.6.1.16). Catalysed by glutamine---fructose-6-phosphate transaminase (isomerizing): glmS (MRBBS_3860).
(2) D-Glucosamine 6-phosphate <=> alpha-D-Glucosamine 1-phosphate. alpha-D-Glucosamine 1-phosphate <=> D-Glucosamine 6-phosphate (R02060, EC 5.4.2.10). Catalysed by phosphoglucosamine mutase: glmM (MRBBS_3343).
(3) alpha-D-Glucosamine 1-phosphate <=> N-Acetyl-alpha-D-glucosamine 1-phosphate. Acetyl-CoA + alpha-D-Glucosamine 1-phosphate <=> CoA + N-Acetyl-alpha-D-glucosamine 1-phosphate (R05332, EC 2.3.1.157). Catalysed by bifunctional UDP-N-acetylglucosamine pyrophosphorylase / glucosamine-1-phosphate N-acetyltransferase: glmU (MRBBS_3861).
(4) N-Acetyl-alpha-D-glucosamine 1-phosphate <=> UDP-N-acetyl-alpha-D-glucosamine. UTP + N-Acetyl-alpha-D-glucosamine 1-phosphate <=> Diphosphate + UDP-N-acetyl-alpha-D-glucosamine (R00416, EC 2.7.7.23). Catalysed by bifunctional UDP-N-acetylglucosamine pyrophosphorylase / glucosamine-1-phosphate N-acetyltransferase: glmU.
(5) UDP-N-acetyl-alpha-D-glucosamine <=> UDP-N-acetyl-3-(1-carboxyvinyl)-D-glucosamine. Phosphoenolpyruvate + UDP-N-acetyl-alpha-D-glucosamine <=> UDP-N-acetyl-3-(1-carboxyvinyl)-D-glucosamine + Orthophosphate (R00660, EC 2.5.1.7). Catalysed by UDP-N-acetylglucosamine 1-carboxyvinyltransferase: murA (MRBBS_2685).
(6) UDP-N-acetyl-3-(1-carboxyvinyl)-D-glucosamine <=> UDP-N-acetylmuramate. UDP-N-acetylmuramate + NAD+ <=> UDP-N-acetyl-3-(1-carboxyvinyl)-D-glucosamine + NADH + H+ (R03191, EC 1.3.1.98). Catalysed by UDP-N-acetylmuramate dehydrogenase: murB (MRBBS_2346). Alternatively: UDP-N-acetylmuramate + NADP+ <=> UDP-N-acetyl-3-(1-carboxyvinyl)-D-glucosamine + NADPH + H+ (R03192, EC 1.3.1.98). Catalysed by UDP-N-acetylmuramate dehydrogenase: murB.

Tryptophan biosynthesis, chorismate => tryptophan (module M00023, complete in this genome)
(1) Chorismate <=> Anthranilate. Chorismate + Ammonia <=> Anthranilate + Pyruvate + H2O (R00985, EC 4.1.3.27). Catalysed by anthranilate synthase component I: trpE (MRBBS_3537); anthranilate synthase component II: trpG (MRBBS_3538). Alternatively: Chorismate + L-Glutamine <=> Anthranilate + Pyruvate + L-Glutamate (R00986, EC 4.1.3.27). Catalysed by anthranilate synthase component I: trpE; anthranilate synthase component II: trpG.
(2) Anthranilate <=> N-(5-Phospho-D-ribosyl)anthranilate. N-(5-Phospho-D-ribosyl)anthranilate + Diphosphate <=> Anthranilate + 5-Phospho-alpha-D-ribose 1-diphosphate (R01073, EC 2.4.2.18). Catalysed by anthranilate phosphoribosyltransferase: trpD (MRBBS_3539).
(3) N-(5-Phospho-D-ribosyl)anthranilate <=> 1-(2-Carboxyphenylamino)-1-deoxy-D-ribulose 5-phosphate (R03509, EC 5.3.1.24). Catalysed by phosphoribosylanthranilate isomerase: trpF (MRBBS_2127).
(4) 1-(2-Carboxyphenylamino)-1-deoxy-D-ribulose 5-phosphate <=> Indoleglycerol phosphate. 1-(2-Carboxyphenylamino)-1-deoxy-D-ribulose 5-phosphate <=> Indoleglycerol phosphate + CO2 + H2O (R03508, EC 4.1.1.48). Catalysed by indole-3-glycerol phosphate synthase: trpC (MRBBS_3540).
(5) Indoleglycerol phosphate <=> L-Tryptophan. L-Serine + Indoleglycerol phosphate <=> L-Tryptophan + D-Glyceraldehyde 3-phosphate + H2O (R02722, EC 4.2.1.20). Catalysed by tryptophan synthase alpha chain: trpA (MRBBS_2795); tryptophan synthase beta chain: trpB (MRBBS_2796).

Glycolysis, core module involving three-carbon compounds (module M00002, complete in this genome)
(1) Glycerone phosphate <=> D-Glyceraldehyde 3-phosphate. D-Glyceraldehyde 3-phosphate <=> Glycerone phosphate (R01015, EC 5.3.1.1). Catalysed by triosephosphate isomerase (TIM): tpiA (MRBBS_3341).
(2) D-Glyceraldehyde 3-phosphate <=> 3-Phospho-D-glyceroyl phosphate. D-Glyceraldehyde 3-phosphate + Orthophosphate + NAD+ <=> 3-Phospho-D-glyceroyl phosphate + NADH + H+ (R01061, EC 1.2.1.12). Catalysed by glyceraldehyde 3-phosphate dehydrogenase (phosphorylating): gap (MRBBS_1060), gap (MRBBS_2422).
(3) 3-Phospho-D-glyceroyl phosphate <=> 3-Phospho-D-glycerate. ATP + 3-Phospho-D-glycerate <=> ADP + 3-Phospho-D-glyceroyl phosphate (R01512, EC 2.7.2.3). Catalysed by phosphoglycerate kinase: pgk (MRBBS_3094).
(4) 3-Phospho-D-glycerate <=> 2-Phospho-D-glycerate. 2-Phospho-D-glycerate <=> 3-Phospho-D-glycerate (R01518, EC 5.4.2.12). Catalysed by 2,3-bisphosphoglycerate-independent phosphoglycerate mutase: gpmI (MRBBS_3220).
(5) 2-Phospho-D-glycerate <=> Phosphoenolpyruvate. 2-Phospho-D-glycerate <=> Phosphoenolpyruvate + H2O (R00658, EC 4.2.1.11). Catalysed by enolase 1/2/3: eno (MRBBS_1431).
(6) Phosphoenolpyruvate <=> Pyruvate. ATP + Pyruvate <=> ADP + Phosphoenolpyruvate (R00200, EC 2.7.1.40). Catalysed by pyruvate kinase: pykA (MRBBS_2423).

Threonine biosynthesis, aspartate => homoserine => threonine (module M00018, complete in this genome)
(1) L-Aspartate <=> 4-Phospho-L-aspartate. Reaction R00480 (MRBBS_0174, lysC), as in step 1 of module M00016.
(2) 4-Phospho-L-aspartate <=> L-Aspartate 4-semialdehyde. Reaction R02291 (asd), as in step 2 of module M00016.
(3) L-Aspartate 4-semialdehyde <=> L-Homoserine. L-Homoserine + NAD+ <=> L-Aspartate 4-semialdehyde + NADH + H+ (R01773, EC 1.1.1.3). Catalysed by homoserine dehydrogenase: hom (MRBBS_0947). Alternatively: L-Homoserine + NADP+ <=> L-Aspartate 4-semialdehyde + NADPH + H+ (R01775, EC 1.1.1.3). Catalysed by homoserine dehydrogenase: hom.
(4) L-Homoserine <=> O-Phospho-L-homoserine. ATP + L-Homoserine <=> ADP + O-Phospho-L-homoserine (R01771, EC 2.7.1.39). Catalysed by phosphoserine / homoserine phosphotransferase: MRBBS_2146.
(5) O-Phospho-L-homoserine <=> L-Threonine. O-Phospho-L-homoserine + H2O <=> L-Threonine + Orthophosphate (R01466, EC 4.2.3.1). Catalysed by threonine synthase: thrC (MRBBS_0948).

Lycopene biosynthesis, geranylgeranyl-PP => lycopene (module M00097, complete in this genome)
(1) Geranylgeranyl diphosphate <=> Prephytoene diphosphate. 2 Geranylgeranyl diphosphate <=> Diphosphate + Prephytoene diphosphate (R02065, EC 2.5.1.32). Catalysed by 15-cis-phytoene synthase: crtB (MRBBS_2790).
(2) Prephytoene diphosphate <=> 15-cis-Phytoene. Prephytoene diphosphate <=> Diphosphate + 15-cis-Phytoene (R04218, EC 2.5.1.32). Catalysed by 15-cis-phytoene synthase: crtB.
(3) 15-cis-Phytoene <=> 15,9'-dicis-Phytofluene. Reaction R09653. No gene is listed for this step.
(4) 15,9'-dicis-Phytofluene <=> 9,15,9'-tricis-zeta-Carotene. Reaction R09654. No gene is listed for this step.
(5) 9,15,9'-tricis-zeta-Carotene <=> 9,9'-dicis-zeta-Carotene. Reaction R09655. No gene is listed for this step.
(6) 9,9'-dicis-zeta-Carotene <=> 7,9,9'-tricis-Neurosporene. Reaction R09656. No gene is listed for this step.
(7) 7,9,9'-tricis-Neurosporene <=> 7,9,7',9'-tetracis-Lycopene. Reaction R09658. No gene is listed for this step.
(8) 7,9,7',9'-tetracis-Lycopene <=> Lycopene. Reaction R07512. No gene is listed for this step.
(9) From the product of step 2: 15-cis-Phytoene <=> all-trans-Phytofluene. 15-cis-Phytoene + Acceptor <=> all-trans-Phytofluene + Reduced acceptor (R09692, EC 1.3.99.28, 1.3.99.29, 1.3.99.31). Catalysed by phytoene desaturase: crtI (MRBBS_2791).
(10) all-trans-Phytofluene <=> all-trans-zeta-Carotene. all-trans-Phytofluene + Acceptor <=> all-trans-zeta-Carotene + Reduced acceptor (R04787, EC 1.3.99.28, 1.3.99.29, 1.3.99.31). Catalysed by phytoene desaturase: crtI.
(11) all-trans-zeta-Carotene <=> all-trans-Neurosporene. all-trans-zeta-Carotene + Reduced acceptor + Oxygen <=> all-trans-Neurosporene + 2 H2O + Acceptor (R04798, EC 1.3.99.26, 1.3.99.28, 1.3.99.31). Catalysed by phytoene desaturase: crtI.
(12) all-trans-Neurosporene <=> Lycopene. all-trans-Neurosporene + Reduced acceptor + Oxygen <=> Lycopene + Acceptor + 2 H2O (R04800, EC 1.3.99.26, 1.3.99.31). Catalysed by phytoene desaturase: crtI.

Pyrimidine deoxyribonucleotide biosynthesis, UDP => dTTP (module M00938, complete in this genome)
(1) UDP <=> dUDP. Reaction R02018 (nrdZ, nrdA, nrdB), as in step 7 of module M00053.
(2) dUDP <=> dUTP. Reaction R02331 (ndk), as in step 8 of module M00053.
(3) dUTP <=> dUMP. dUTP + H2O <=> dUMP + Diphosphate (R02100, EC 3.6.1.23). Catalysed by dUTP diphosphatase: dut (MRBBS_3556).
(4) dUMP <=> dTMP. dUMP + 5,10-Methylenetetrahydrofolate <=> Dihydrofolate + dTMP (R02101, EC 2.1.1.45). Catalysed by thymidylate synthase: thyA (MRBBS_0792).
(5) dTMP <=> dTDP. ATP + dTMP <=> ADP + dTDP (R02094, EC 2.7.4.9). Catalysed by dTMP kinase: tmk (MRBBS_2458).
(6) dTDP <=> dTTP. ATP + dTDP <=> ADP + dTTP (R02093, EC 2.7.4.6). Catalysed by nucleoside-diphosphate kinase: ndk.

Guanine ribonucleotide biosynthesis, IMP => GDP,GTP (module M00050, complete in this genome)
(1) IMP <=> Xanthosine 5'-phosphate. IMP + NAD+ + H2O <=> Xanthosine 5'-phosphate + NADH + H+ (R01130, EC 1.1.1.205). Catalysed by IMP dehydrogenase: guaB (MRBBS_2339).
(2) Xanthosine 5'-phosphate <=> GMP. ATP + Xanthosine 5'-phosphate + Ammonia <=> AMP + Diphosphate + GMP (R01230, EC 6.3.5.2). Catalysed by GMP synthase (glutamine-hydrolysing): guaA (MRBBS_2338). Alternatively: ATP + Xanthosine 5'-phosphate + L-Glutamine + H2O <=> AMP + Diphosphate + GMP + L-Glutamate (R01231, EC 6.3.5.2). Catalysed by GMP synthase (glutamine-hydrolysing): guaA.
(3) GMP <=> GDP. ATP + GMP <=> ADP + GDP (R00332, EC 2.7.4.8). Catalysed by guanylate kinase: gmk (MRBBS_0553).
(4) GDP <=> GTP. ATP + GDP <=> ADP + GTP (R00330, EC 2.7.4.6). Catalysed by nucleoside-diphosphate kinase: ndk.

Pyrimidine ribonucleotide biosynthesis, UMP => UDP/UTP,CDP/CTP (module M00052, complete in this genome)
(1) UMP <=> UDP. ATP + UMP <=> ADP + UDP (R00158, EC 2.7.4.22). Catalysed by uridylate kinase: pyrH (MRBBS_1156).
(2) UDP <=> UTP. ATP + UDP <=> ADP + UTP (R00156, EC 2.7.4.6). Catalysed by nucleoside-diphosphate kinase: ndk.
(3) UTP <=> CTP. ATP + UTP + Ammonia <=> ADP + Orthophosphate + CTP (R00571, EC 6.3.4.2). Catalysed by CTP synthase: pyrG (MRBBS_1429). Alternatively: ATP + UTP + L-Glutamine + H2O <=> ADP + Orthophosphate + CTP + L-Glutamate (R00573, EC 6.3.4.2). Catalysed by CTP synthase: pyrG.
(4) CTP <=> CDP. ATP + CDP <=> ADP + CTP (R00570, EC 2.7.4.6). Catalysed by nucleoside-diphosphate kinase: ndk.

Pentose phosphate pathway, non-oxidative phase, fructose-6P => ribose-5P (module M00007, complete in this genome)
(1) D-Fructose 6-phosphate + D-Glyceraldehyde 3-phosphate <=> D-Erythrose 4-phosphate + D-Xylulose 5-phosphate (R01067, EC 2.2.1.1). Catalysed by transketolase: tkt1 (MRBBS_3096).
(2) D-Erythrose 4-phosphate + D-Fructose 6-phosphate <=> Sedoheptulose 7-phosphate + D-Glyceraldehyde 3-phosphate. Sedoheptulose 7-phosphate + D-Glyceraldehyde 3-phosphate <=> D-Erythrose 4-phosphate + D-Fructose 6-phosphate (R08575, EC 2.2.1.2). Catalysed by transaldolase: tal (MRBBS_1072).
(3) Sedoheptulose 7-phosphate + D-Glyceraldehyde 3-phosphate <=> D-Ribose 5-phosphate + D-Xylulose 5-phosphate (R01641, EC 2.2.1.1). Catalysed by transketolase: tkt1.
(4) D-Xylulose 5-phosphate <=> D-Ribulose 5-phosphate. D-Ribulose 5-phosphate <=> D-Xylulose 5-phosphate (R01529, EC 5.1.3.1). Catalysed by ribulose-phosphate 3-epimerase: rpe (MRBBS_3535).
(5) D-Ribulose 5-phosphate <=> D-Ribose 5-phosphate. D-Ribose 5-phosphate <=> D-Ribulose 5-phosphate (R01056, EC 5.3.1.6). Catalysed by ribose 5-phosphate isomerase A: rpiA (MRBBS_3481).

Coenzyme A biosynthesis, pantothenate => CoA (module M00120, complete in this genome)
(1) Pantothenate <=> D-4'-Phosphopantothenate. ATP + Pantothenate <=> ADP + D-4'-Phosphopantothenate (R03018, EC 2.7.1.33). Catalysed by type III pantothenate kinase: coaX (MRBBS_0596).
(2) D-4'-Phosphopantothenate <=> (R)-4'-Phosphopantothenoyl-L-cysteine. CTP + D-4'-Phosphopantothenate + L-Cysteine <=> CMP + Diphosphate + (R)-4'-Phosphopantothenoyl-L-cysteine (R04231, EC 6.3.2.5). Catalysed by phosphopantothenoylcysteine decarboxylase / phosphopantothenate---cysteine ligase: coaBC (MRBBS_3557).
(3) (R)-4'-Phosphopantothenoyl-L-cysteine <=> Pantetheine 4'-phosphate. (R)-4'-Phosphopantothenoyl-L-cysteine <=> Pantetheine 4'-phosphate + CO2 (R03269, EC 4.1.1.36). Catalysed by phosphopantothenoylcysteine decarboxylase / phosphopantothenate---cysteine ligase: coaBC.
(4) Pantetheine 4'-phosphate <=> Dephospho-CoA. ATP + Pantetheine 4'-phosphate <=> Diphosphate + Dephospho-CoA (R03035, EC 2.7.7.3). Catalysed by pantetheine-phosphate adenylyltransferase: coaD (MRBBS_3575).
(5) Dephospho-CoA <=> CoA. ATP + Dephospho-CoA <=> ADP + CoA (R00130, EC 2.7.1.24). Catalysed by dephospho-CoA kinase: coaE (MRBBS_0878).

Biotin biosynthesis, pimeloyl-ACP/CoA => biotin (module M00123, complete in this genome)
(1) Pimeloyl-[acyl-carrier protein] <=> 8-Amino-7-oxononanoate. Pimeloyl-[acyl-carrier protein] + L-Alanine <=> 8-Amino-7-oxononanoate + Acyl-carrier protein + CO2 (R10124, EC 2.3.1.47). Catalysed by 8-amino-7-oxononanoate synthase: bioF (MRBBS_2740).
(2) New starting compound: Pimeloyl-CoA <=> 8-Amino-7-oxononanoate. Pimeloyl-CoA + L-Alanine <=> 8-Amino-7-oxononanoate + CoA + CO2 (R03210, EC 2.3.1.47). Catalysed by 8-amino-7-oxononanoate synthase: bioF.
(3) 8-Amino-7-oxononanoate <=> 7,8-Diaminononanoate. S-Adenosyl-L-methionine + 8-Amino-7-oxononanoate <=> S-Adenosyl-4-methylthio-2-oxobutanoate + 7,8-Diaminononanoate (R03231, EC 2.6.1.62). Catalysed by adenosylmethionine---8-amino-7-oxononanoate aminotransferase: bioA (MRBBS_3108).
(4) 7,8-Diaminononanoate <=> Dethiobiotin. ATP + 7,8-Diaminononanoate + CO2 <=> ADP + Orthophosphate + Dethiobiotin (R03182, EC 6.3.3.3). Catalysed by dethiobiotin synthetase: bioD (MRBBS_2736).
(5) Dethiobiotin <=> Biotin. Dethiobiotin + Sulfur donor + 2 S-Adenosyl-L-methionine + 2 e- + 2 H+ <=> Biotin + 2 L-Methionine + 2 5'-Deoxyadenosine (R01078, EC 2.8.1.6). Catalysed by biotin synthase: bioB (MRBBS_2741).

Denitrification, nitrate => nitrogen (module M00529, complete in this genome)
(1) Nitrate <=> Nitrite. Nitrite + Acceptor + H2O <=> Nitrate + Reduced acceptor (R00798, EC 1.7.99.-). Catalysed by nitrate reductase / nitrite oxidoreductase, alpha subunit: narG (MRBBS_3137); nitrate reductase / nitrite oxidoreductase, beta subunit: narH (MRBBS_3136); nitrate reductase gamma subunit: narI (MRBBS_3134).
(2) Nitrite <=> Nitric oxide. Nitric oxide + H2O + Ferricytochrome c <=> Nitrite + Ferrocytochrome c + H+ (R00783, EC 1.7.2.1). Catalysed by nitrite reductase (NO-forming): nirK (MRBBS_1013). Alternatively: Nitric oxide + H2O + Oxidized azurin <=> Nitrite + Reduced azurin + H+ (R00785, EC 1.7.2.1). Catalysed by nitrite reductase (NO-forming): nirK.
(3) Nitric oxide <=> Nitrous oxide. 2 Nitric oxide + 2 Ferrocytochrome c + 2 H+ <=> Nitrous oxide + 2 Ferricytochrome c + H2O (R00294, EC 1.7.2.5). Catalysed by nitric oxide reductase subunit C: norC (MRBBS_3149); nitric oxide reductase subunit B: norB (MRBBS_3150).
(4) Nitrous oxide <=> Nitrogen. Nitrogen + 2 Ferricytochrome c + H2O <=> Nitrous oxide + 2 Ferrocytochrome c + 2 H+ (R02804, EC 1.7.2.4). Catalysed by nitrous-oxide reductase: nosZ (MRBBS_3129).

Arginine succinyltransferase pathway, arginine => glutamate (module M00879, complete in this genome)
(1) L-Arginine <=> N2-Succinyl-L-arginine. Succinyl-CoA + L-Arginine <=> CoA + N2-Succinyl-L-arginine (R00832, EC 2.3.1.109). Catalysed by arginine N-succinyltransferase: aruG (MRBBS_3288), astA (MRBBS_3289).
(2) N2-Succinyl-L-arginine <=> N2-Succinyl-L-ornithine. N2-Succinyl-L-arginine + 2 H2O <=> N2-Succinyl-L-ornithine + CO2 + 2 Ammonia (R04189, EC 3.5.3.23). Catalysed by succinylarginine dihydrolase: astB (MRBBS_3286).
(3) N2-Succinyl-L-ornithine <=> N-Succinyl-L-glutamate 5-semialdehyde. N2-Succinyl-L-ornithine + 2-Oxoglutarate <=> N-Succinyl-L-glutamate 5-semialdehyde + L-Glutamate (R04217, EC 2.6.1.81). Catalysed by succinylornithine aminotransferase: argD (MRBBS_3290).
(4) N-Succinyl-L-glutamate 5-semialdehyde <=> N-Succinyl-L-glutamate. N-Succinyl-L-glutamate 5-semialdehyde + NAD+ + H2O <=> N-Succinyl-L-glutamate + NADH + H+ (R05049, EC 1.2.1.71). Catalysed by succinylglutamic semialdehyde dehydrogenase: astD (MRBBS_3287).
(5) N-Succinyl-L-glutamate <=> L-Glutamate. N-Succinyl-L-glutamate + H2O <=> L-Glutamate + Succinate (R00411, EC 3.5.1.96). Catalysed by succinylglutamate desuccinylase: astE (MRBBS_3283).

Molybdenum cofactor biosynthesis, GTP => molybdenum cofactor (module M00880, complete in this genome)
(1) GTP <=> (8S)-3',8-Cyclo-7,8-dihydroguanosine 5'-triphosphate. GTP + S-Adenosyl-L-methionine + Reduced acceptor <=> (8S)-3',8-Cyclo-7,8-dihydroguanosine 5'-triphosphate + 5'-Deoxyadenosine + L-Methionine + Acceptor (R09394, EC 4.1.99.22). Catalysed by GTP 3',8-cyclase: moaA (MRBBS_3124).
(2) (8S)-3',8-Cyclo-7,8-dihydroguanosine 5'-triphosphate <=> Precursor Z. (8S)-3',8-Cyclo-7,8-dihydroguanosine 5'-triphosphate + H2O <=> Precursor Z + Diphosphate (R11372, EC 4.6.1.17). Catalysed by cyclic pyranopterin monophosphate synthase: moaC (MRBBS_0785).
(3) Precursor Z <=> Molybdopterin. Precursor Z + 2 Thiocarboxy-[sulfur-carrier protein] <=> Molybdopterin + 2 Sulfur-carrier protein (R09395, EC 2.8.1.12). Catalysed by molybdopterin synthase catalytic subunit: moaE (MRBBS_0491).
(4) Molybdopterin <=> Adenylated molybdopterin. ATP + Molybdopterin <=> Diphosphate + Adenylated molybdopterin (R09726, EC 2.7.7.75). Catalysed by molybdopterin adenylyltransferase: moaB (MRBBS_0494).
(5) Adenylated molybdopterin <=> Molybdoenzyme molybdenum cofactor. Adenylated molybdopterin + Molybdate <=> Molybdoenzyme molybdenum cofactor + AMP + H2O (R09735, EC 2.10.1.1). Catalysed by molybdopterin molybdotransferase: moeA (MRBBS_0493), moeA (MRBBS_3427).

GABA (gamma-Aminobutyrate) shunt (module M00027, complete in this genome)
(1) L-Glutamate <=> 4-Aminobutanoate. L-Glutamate <=> 4-Aminobutanoate + CO2 (R00261, EC 4.1.1.15). Catalysed by glutamate decarboxylase: MRBBS_3581.
(2) 4-Aminobutanoate <=> Succinate semialdehyde. 4-Aminobutanoate + 2-Oxoglutarate <=> Succinate semialdehyde + L-Glutamate (R01648, EC 2.6.1.19). Catalysed by 4-aminobutyrate aminotransferase / (S)-3-amino-2-methylpropionate transaminase / 5-aminovalerate transaminase: gabT (MRBBS_0007), gabT (MRBBS_0324).
(3) Succinate semialdehyde <=> Succinate. Succinate semialdehyde + NAD+ + H2O <=> Succinate + NADH + H+ (R00713, EC 1.2.1.16). Catalysed by succinate-semialdehyde dehydrogenase / glutarate-semialdehyde dehydrogenase: gabD (MRBBS_0325), gabD (MRBBS_0382), gabD (MRBBS_0402), ssdA (MRBBS_0914), gabD (MRBBS_2246), gabD (MRBBS_3627). Alternatively: Succinate semialdehyde + NADP+ + H2O <=> Succinate + NADPH + H+ (R00714, EC 1.2.1.16, 1.2.1.79). Catalysed by succinate-semialdehyde dehydrogenase / glutarate-semialdehyde dehydrogenase: gabD, ssdA.

Adenine ribonucleotide biosynthesis, IMP => ADP,ATP (module M00049, complete in this genome)
(1) IMP <=> N6-(1,2-Dicarboxyethyl)-AMP. GTP + IMP + L-Aspartate <=> GDP + Orthophosphate + N6-(1,2-Dicarboxyethyl)-AMP (R01135, EC 6.3.4.4). Catalysed by adenylosuccinate synthase: purA (MRBBS_2748).
(2) N6-(1,2-Dicarboxyethyl)-AMP <=> AMP. N6-(1,2-Dicarboxyethyl)-AMP <=> Fumarate + AMP (R01083, EC 4.3.2.2). Catalysed by adenylosuccinate lyase: purB.
(3) AMP <=> ADP. ATP + AMP <=> 2 ADP (R00127, EC 2.7.4.3). Catalysed by adenylate kinase: adk (MRBBS_2640).
(4) ADP <=> ATP. ATP + NDP <=> ADP + Nucleoside triphosphate (R00331, EC 2.7.4.6). Catalysed by nucleoside-diphosphate kinase: ndk.

CMP-KDO biosynthesis, ribulose-5P => CMP-KDO (module M00063, complete in this genome)
(1) D-Ribulose 5-phosphate <=> D-Arabinose 5-phosphate. D-Arabinose 5-phosphate <=> D-Ribulose 5-phosphate (R01530, EC 5.3.1.13). Catalysed by arabinose-5-phosphate isomerase: kdsD (MRBBS_2692).
(2) D-Arabinose 5-phosphate <=> 3-Deoxy-D-manno-octulosonate 8-phosphate. 3-Deoxy-D-manno-octulosonate 8-phosphate + Orthophosphate <=> Phosphoenolpyruvate + D-Arabinose 5-phosphate + H2O (R03254, EC 2.5.1.55). Catalysed by 2-dehydro-3-deoxyphosphooctonate aldolase (KDO 8-P synthase): kdsA (MRBBS_1430).
(3) 3-Deoxy-D-manno-octulosonate 8-phosphate <=> 3-Deoxy-D-manno-octulosonate. 3-Deoxy-D-manno-octulosonate 8-phosphate + H2O <=> 3-Deoxy-D-manno-octulosonate + Orthophosphate (R03350, EC 3.1.3.45). Catalysed by 3-deoxy-D-manno-octulosonate 8-phosphate phosphatase (KDO 8-P phosphatase): kdsC (MRBBS_2693).
(4) 3-Deoxy-D-manno-octulosonate <=> CMP-3-deoxy-D-manno-octulosonate. CTP + 3-Deoxy-D-manno-octulosonate <=> Diphosphate + CMP-3-deoxy-D-manno-octulosonate (R03351, EC 2.7.7.38). Catalysed by 3-deoxy-manno-octulosonate cytidylyltransferase (CMP-KDO synthetase): kdsB (MRBBS_2348).

Entner-Doudoroff pathway, glucose-6P => glyceraldehyde-3P + pyruvate (module M00008, complete in this genome)
(1) beta-D-Glucose 6-phosphate <=> D-Glucono-1,5-lactone 6-phosphate. beta-D-Glucose 6-phosphate + NADP+ <=> D-Glucono-1,5-lactone 6-phosphate + NADPH + H+ (R02736, EC 1.1.1.363, 1.1.1.49). Catalysed by glucose-6-phosphate 1-dehydrogenase: zwf (MRBBS_2426).
(2) D-Glucono-1,5-lactone 6-phosphate <=> 6-Phospho-D-gluconate. D-Glucono-1,5-lactone 6-phosphate + H2O <=> 6-Phospho-D-gluconate (R02035, EC 3.1.1.31). Catalysed by 6-phosphogluconolactonase: pgl (MRBBS_2425).
(3) 6-Phospho-D-gluconate <=> 2-Dehydro-3-deoxy-6-phospho-D-gluconate. 6-Phospho-D-gluconate <=> 2-Dehydro-3-deoxy-6-phospho-D-gluconate + H2O (R02036, EC 4.2.1.12). Catalysed by phosphogluconate dehydratase: edd (MRBBS_2421).
(4) 2-Dehydro-3-deoxy-6-phospho-D-gluconate <=> D-Glyceraldehyde 3-phosphate + Pyruvate (R05605, EC 4.1.2.14). Catalysed by 2-dehydro-3-deoxyphosphogluconate aldolase / (4S)-4-hydroxy-2-oxoglutarate aldolase: eda (MRBBS_2424).

Assimilatory sulfate reduction, sulfate => H2S (module M00176, complete in this genome)
(1) Sulfate <=> Adenylyl sulfate. ATP + Sulfate <=> Diphosphate + Adenylyl sulfate (R00529, EC 2.7.7.4). Catalysed by sulfate adenylyltransferase subunit 1: cysNC (MRBBS_1473), cysN (MRBBS_2184); sulfate adenylyltransferase subunit 2: cysD1 (MRBBS_1472), cysD1 (MRBBS_2183).
(2) Adenylyl sulfate <=> 3'-Phosphoadenylyl sulfate. ATP + Adenylyl sulfate <=> ADP + 3'-Phosphoadenylyl sulfate (R00509, EC 2.7.1.25). Catalysed by adenylylsulfate kinase: cysC (MRBBS_2185).
(3) 3'-Phosphoadenylyl sulfate <=> Sulfite. Thioredoxin + 3'-Phosphoadenylyl sulfate <=> Thioredoxin disulfide + Sulfite + Adenosine 3',5'-bisphosphate (R02021, EC 1.8.4.8). Catalysed by phosphoadenosine phosphosulfate reductase: cysH (MRBBS_1469).
(4) Sulfite <=> Hydrogen sulfide. Hydrogen sulfide + 3 NADP+ + 3 H2O <=> Sulfite + 3 NADPH + 3 H+ (R00858, EC 1.8.1.2). Catalysed by sulfite reductase (NADPH) flavoprotein alpha-component: redA (MRBBS_1974); sulfite reductase (NADPH) hemoprotein beta-component: sir2 (MRBBS_1471).

Leucine biosynthesis, 2-oxoisovalerate => 2-oxoisocaproate (module M00432, complete in this genome)
(1) 3-Methyl-2-oxobutanoic acid + Acetyl-CoA <=> alpha-Isopropylmalate. alpha-Isopropylmalate + CoA <=> Acetyl-CoA + 3-Methyl-2-oxobutanoic acid + H2O (R01213, EC 2.3.3.13). Catalysed by 2-isopropylmalate synthase: leuA (MRBBS_0746), leuA (MRBBS_2343).
(2) alpha-Isopropylmalate => (2R,3S)-3-Isopropylmalate. alpha-Isopropylmalate <=> 2-Isopropylmaleate + H2O (R03968, EC 4.2.1.33). Catalysed by 3-isopropylmalate/(R)-2-methylmalate dehydratase large subunit: leuC (MRBBS_2134); 3-isopropylmalate/(R)-2-methylmalate dehydratase small subunit: leuD (MRBBS_2133). Then: (2R,3S)-3-Isopropylmalate <=> 2-Isopropylmaleate + H2O (R04001, EC 4.2.1.33). Catalysed by 3-isopropylmalate/(R)-2-methylmalate dehydratase large subunit: leuC; 3-isopropylmalate/(R)-2-methylmalate dehydratase small subunit: leuD.
(3) (2R,3S)-3-Isopropylmalate <=> 4-Methyl-2-oxopentanoate. (2R,3S)-3-Isopropylmalate + NAD+ <=> (2S)-2-Isopropyl-3-oxosuccinate + NADH + H+ (R04426, EC 1.1.1.85). Catalysed by 3-isopropylmalate dehydrogenase: leuB (MRBBS_2132). Then: 4-Methyl-2-oxopentanoate + CO2 <=> (2S)-2-Isopropyl-3-oxosuccinate (R01652). Non-enzymatic.

Fatty acid biosynthesis, initiation (module M00082, complete in this genome)
(1) Acetyl-CoA <=> Malonyl-CoA. ATP + Acetyl-CoA + HCO3- <=> ADP + Orthophosphate + Malonyl-CoA (R00742, EC 6.4.1.2). Catalysed by acetyl-CoA carboxylase, biotin carboxylase subunit: accC (MRBBS_3487); acetyl-CoA carboxylase carboxyl transferase subunit alpha: accA (MRBBS_1427); acetyl-CoA carboxylase carboxyl transferase subunit beta: accD (MRBBS_2126); acetyl-CoA carboxylase biotin carboxyl carrier protein: accB (MRBBS_3486).
(2) Malonyl-CoA <=> Malonyl-[acyl-carrier protein]. Malonyl-CoA + Acyl-carrier protein <=> CoA + Malonyl-[acyl-carrier protein] (R01626, EC 2.3.1.39). Catalysed by [acyl-carrier-protein] S-malonyltransferase: fabD (MRBBS_2463).
(3) From the substrate of step 1: Acetyl-CoA <=> Acetyl-[acyl-carrier protein]. Reaction R01624. No gene is listed for this step.
(4) Acetyl-[acyl-carrier protein] + Malonyl-[acyl-carrier protein] <=> Acetoacetyl-[acp]. Reaction R04355 (fabB), as in step 1 of module M00083.
* Alternative to steps 3-4: Acetyl-CoA + Malonyl-[acyl-carrier protein] <=> Acetoacetyl-[acp]. Acetyl-CoA + Malonyl-[acyl-carrier protein] <=> Acetoacetyl-[acp] + CoA + CO2 (R10707, EC 2.3.1.180). Catalysed by 3-oxoacyl-[acyl-carrier-protein] synthase III: fabH (MRBBS_1859).

dTDP-L-Rha biosynthesis, Glc-1P => dTDP-L-Rha (module M00793, complete in this genome)
(1) D-Glucose 1-phosphate <=> dTDP-glucose. dTTP + D-Glucose 1-phosphate <=> Diphosphate + dTDP-glucose (R02328, EC 2.7.7.24). Catalysed by glucose-1-phosphate thymidylyltransferase: rmlA1 (MRBBS_2514).
(2) dTDP-glucose <=> dTDP-4-oxo-6-deoxy-D-glucose. dTDP-glucose <=> dTDP-4-oxo-6-deoxy-D-glucose + H2O (R06513, EC 4.2.1.46). Catalysed by dTDP-glucose 4,6-dehydratase: rfbB1 (MRBBS_2516).
(3) dTDP-4-oxo-6-deoxy-D-glucose <=> dTDP-4-dehydro-beta-L-rhamnose (R06514, EC 5.1.3.13). Catalysed by dTDP-4-dehydrorhamnose 3,5-epimerase: rmlC (MRBBS_2513).
(4) dTDP-4-dehydro-beta-L-rhamnose <=> dTDP-L-rhamnose. dTDP-L-rhamnose + NADP+ <=> dTDP-4-dehydro-beta-L-rhamnose + NADPH + H+ (R02777, EC 1.1.1.133). Catalysed by dTDP-4-dehydrorhamnose reductase: MRBBS_0829, rfbD (MRBBS_2515).

Lipoic acid biosynthesis, plants and bacteria, octanoyl-ACP => dihydrolipoyl-E2/H (module M00881, complete in this genome)
(1) Octanoyl-[acp] <=> [Lipoyl-carrier protein E2]-N6-octanoyl-L-lysine. Octanoyl-[acp] + Lipoyl-carrier protein E2 <=> [Lipoyl-carrier protein E2]-N6-octanoyl-L-lysine + Acyl-carrier protein (R12427, EC 2.3.1.181). Catalysed by lipoyl(octanoyl) transferase: lipB (MRBBS_0810).
(2) [Lipoyl-carrier protein E2]-N6-octanoyl-L-lysine <=> Enzyme N6-(dihydrolipoyl)lysine. [Lipoyl-carrier protein E2]-N6-octanoyl-L-lysine + [Fe-S] cluster scaffold protein carrying a [4Fe-4S]2+ cluster + 2 S-Adenosyl-L-methionine + 2 Reduced [2Fe-2S] ferredoxin + 8 H+ <=> Enzyme N6-(dihydrolipoyl)lysine + [Fe-S] cluster scaffold protein + 2 Hydrogen sulfide + 4 Fe2+ + 2 L-Methionine + 2 5'-Deoxyadenosine + 2 Oxidized [2Fe-2S] ferredoxin (R12423, EC 2.8.1.8). Catalysed by lipoyl synthase: lipA (MRBBS_0834).
(3) From the substrate of step 1: Octanoyl-[acp] <=> [Glycine cleavage system H]-N6-octanoyl-L-lysine. Octanoyl-[acp] + Glycine cleavage system H <=> [Glycine cleavage system H]-N6-octanoyl-L-lysine + Acyl-carrier protein (R12428, EC 2.3.1.181). Catalysed by lipoyl(octanoyl) transferase: lipB.
(4) [Glycine cleavage system H]-N6-octanoyl-L-lysine <=> Dihydrolipoylprotein. [Glycine cleavage system H]-N6-octanoyl-L-lysine + [Fe-S] cluster scaffold protein carrying a [4Fe-4S]2+ cluster + 2 S-Adenosyl-L-methionine + 2 Reduced [2Fe-2S] ferredoxin + 8 H+ <=> Dihydrolipoylprotein + [Fe-S] cluster scaffold protein + 2 Hydrogen sulfide + 4 Fe2+ + 2 L-Methionine + 2 5'-Deoxyadenosine + 2 Oxidized [2Fe-2S] ferredoxin (R12424, EC 2.8.1.8). Catalysed by lipoyl synthase: lipA.

UDP-L-FucNAc biosynthesis, UDP-GlcNAc => UDP-L-FucNAc (module M00923, complete in this genome)
(1) UDP-N-acetyl-alpha-D-glucosamine <=> UDP-2-acetamido-2,6-dideoxy-beta-L-arabino-hexos-4-ulose. UDP-N-acetyl-alpha-D-glucosamine <=> UDP-2-acetamido-2,6-dideoxy-beta-L-arabino-hexos-4-ulose + H2O (R09697, EC 4.2.1.115). Catalysed by UDP-N-acetylglucosamine 4,6-dehydratase: capD (MRBBS_2502).
(2) UDP-2-acetamido-2,6-dideoxy-beta-L-arabino-hexos-4-ulose <=> UDP-2-acetamido-2,6-dideoxy-beta-L-lyxo-4-hexulose (R12553, EC 1.1.1.367). Catalysed by UDP-2-acetamido-2,6-beta-L-arabino-hexul-4-ose reductase: MRBBS_2501.
(3) UDP-2-acetamido-2,6-dideoxy-beta-L-lyxo-4-hexulose <=> UDP-2-acetamido-2,6-dideoxy-beta-L-talose. UDP-2-acetamido-2,6-dideoxy-beta-L-lyxo-4-hexulose + NADPH + H+ <=> UDP-2-acetamido-2,6-dideoxy-beta-L-talose + NADP+ (R12552, EC 1.1.1.367). Catalysed by UDP-2-acetamido-2,6-beta-L-arabino-hexul-4-ose reductase: MRBBS_2501.
(4) UDP-2-acetamido-2,6-dideoxy-beta-L-talose <=> UDP-N-acetyl-beta-L-fucosamine (R10676, EC 5.1.3.28). Catalysed by UDP-N-acetyl-L-fucosamine synthase: wecB (MRBBS_2500).

UDP-MurNAc biosynthesis, anhMurNAc => UDP-MurNAc (module M00996, complete in this genome)
(1) 1,6-Anhydro-N-acetyl-beta-muramate <=> N-Acetylmuramic acid 6-phosphate. ATP + 1,6-Anhydro-N-acetyl-beta-muramate + H2O <=> ADP + N-Acetylmuramic acid 6-phosphate (R12755, EC 2.7.1.170). Catalysed by anhydro-N-acetylmuramic acid kinase: anmK (MRBBS_0592).
(2) N-Acetylmuramic acid 6-phosphate <=> N-Acetylmuramate. N-Acetylmuramic acid 6-phosphate + H2O <=> N-Acetylmuramate + Orthophosphate (R11785, EC 3.1.3.105). Catalysed by N-acetyl-D-muramate 6-phosphate phosphatase: gph2 (MRBBS_1390).
(3) N-Acetylmuramate <=> N-Acetylmuramic acid alpha-1-phosphate. N-Acetylmuramate + ATP <=> N-Acetylmuramic acid alpha-1-phosphate + ADP (R11024, EC 2.7.1.221). Catalysed by N-acetylmuramate 1-kinase: MRBBS_3531.
(4) N-Acetylmuramic acid alpha-1-phosphate <=> UDP-N-acetylmuramate. N-Acetylmuramic acid alpha-1-phosphate + UTP <=> UDP-N-acetylmuramate + Diphosphate (R11025, EC 2.7.7.99). Catalysed by N-acetyl-alpha-D-muramate 1-phosphate uridylyltransferase: tag-335 (MRBBS_3532).
